One subsystem of GCF_001406695.1 (pascalaldo/bigg_models_data), a genome-scale metabolic model of an organism or community that the file does not name: 3 reactions and 3 genes.
The model file names no subsystems; reactions are grouped by the subsystem or pathway that their identifiers have in BiGG, VMH, KEGG or MetaCyc, so a group may be only a fragment of its pathway.

- D-Glyceraldehyde + H+ + NADPH <-> Glycerol + NADP+ in the cytosol. Alcohol dehydrogenase  glycerol  NADP (EC 1.1.1.2, 1.1.1.21, 1.1.1.372, 1.1.1.72), encoded by CLOINNGCF_001406695_19530.
- ATP + Dihydroxyacetone -> ADP + Dihydroxyacetone phosphate + H+ in the cytosol. Dihydroxyacetone kinase (EC 2.7.1.29), encoded by CLOINNGCF_001406695_13985.
- D-Glyceraldehyde + H2O + NAD+ -> (R)-Glycerate + 2 H+ + NADH in the cytosol. D-Glyceraldehyde dehydrogenase (EC 1.2.1.3), encoded by CLOINNGCF_001406695_17510.

Subsystem: Glycerolipid metabolism